Pathway: Metabolic pathways - Burkholderia gladioli BSR3 (part 4 of 6)
KEGG pathway bgd01100
Organism: Burkholderia gladioli BSR3 (Prokaryotes > Bacteria > Betaproteobacteria > Burkholderia)
Projected from a reference pathway through KEGG orthologs, so not all of it need apply to this organism.
Only part of this genome's gene assignments is listed here.

Further reactions
- L-Gulonate <=> L-Gulono-1,4-lactone. L-Gulono-1,4-lactone + H2O <=> L-Gulonate (R02933, EC 3.1.1.17). Catalysed by gluconolactonase: bgla_1g13960.
- 2-Oxo-3-hydroxy-4-phosphobutanoate <=> O-Phospho-4-hydroxy-L-threonine. O-Phospho-4-hydroxy-L-threonine + 2-Oxoglutarate <=> 2-Oxo-3-hydroxy-4-phosphobutanoate + L-Glutamate (R05085, EC 2.6.1.52). Catalysed by phosphoserine aminotransferase: bgla_1g09590, bgla_1p0770.
- L-4-Hydroxyphenylglycine + L-Arginine + L-Serine <=> Nocardicin G. 5 ATP + 3 L-4-Hydroxyphenylglycine + L-Arginine + L-Serine + H2O <=> 5 AMP + 5 Diphosphate + Nocardicin G + L-4-Hydroxyphenylglycyl-L-arginine (R10880). Catalysed by MbtH protein: bgla_1g16350, bgla_1p0860, bgla_2g16960.
- Phosphoenolpyruvate <=> 3-Phosphonopyruvate (R00661, EC 5.4.2.9). Catalysed by phosphoenolpyruvate phosphomutase: bgla_2g13360.
- 2-trans,6-trans-Farnesal <=> Farnesoic acid. 2-trans,6-trans-Farnesal + NAD+ + H2O <=> Farnesoic acid + NADH + H+ (R08146, EC 1.2.1.3). Catalysed by aldehyde dehydrogenase (NAD+): bgla_2g10090.
- Carbamoyl phosphate <=> N-Carbamoyl-L-aspartate. Carbamoyl phosphate + L-Aspartate <=> Orthophosphate + N-Carbamoyl-L-aspartate (R01397, EC 2.1.3.2). Catalysed by aspartate carbamoyltransferase catalytic subunit: bgla_1g07820, bgla_2g10600.
- L-Histidine <=> Urocanate. L-Histidine <=> Urocanate + Ammonia (R01168, EC 4.3.1.3). Catalysed by histidine ammonia-lyase: bgla_1g28480.
- N-Formyl-L-glutamate <=> L-Glutamate. N-Formyl-L-glutamate + H2O <=> Formate + L-Glutamate (R00525, EC 3.5.1.68). Catalysed by N-formylglutamate deformylase: bgla_1g28420, bgla_2g03620.
- 5-Hydroxyisourate <=> 5-Hydroxy-2-oxo-4-ureido-2,5-dihydro-1H-imidazole-5-carboxylate. 5-Hydroxyisourate + H2O <=> 5-Hydroxy-2-oxo-4-ureido-2,5-dihydro-1H-imidazole-5-carboxylate (R06601, EC 3.5.2.17). Catalysed by 5-hydroxyisourate hydrolase: bgla_1g24280.
- Maleic acid <=> Fumarate (R01087, EC 5.2.1.1). Catalysed by maleate isomerase: bgla_1g12690.
- (Gal)1 (GlcNAc)2 (S)1 <=> (Gal)1 (GlcNAc)1 (S)1. G13074 + H2O <=> G01391 + N-Acetyl-D-glucosamine (R07809, EC 3.2.1.52). Catalysed by hexosaminidase: bgla_1g08220.
- (Gal)1 (GlcNAc)2 (S)2 <=> (Gal)1 (GlcNAc)1 (S)1. G13073 + H2O <=> G01391 + N-Acetyl-D-glucosamine 6-sulfate (R07810, EC 3.2.1.52). Catalysed by hexosaminidase: bgla_1g08220.
- S-Adenosyl-L-homocysteine <=> S-Ribosyl-L-homocysteine. S-Adenosyl-L-homocysteine + H2O <=> S-Ribosyl-L-homocysteine + Adenine (R00194, EC 3.2.2.9). Catalysed by adenosylhomocysteine nucleosidase: bgla_1g17470.
- 7,8-Dihydroneopterin 3'-triphosphate <=> 6-Pyruvoyltetrahydropterin. 7,8-Dihydroneopterin 3'-triphosphate <=> 6-Pyruvoyltetrahydropterin + Triphosphate (R04286, EC 4.2.3.12). Catalysed by 6-pyruvoyltetrahydropterin/6-carboxytetrahydropterin synthase: bgla_1g38220.
- L-Serine <=> O-Acetyl-L-serine. L-Serine + Acetyl-CoA <=> O-Acetyl-L-serine + CoA (R00586, EC 2.3.1.30). Catalysed by serine O-acetyltransferase: bgla_1g26570, bgla_2g01170.
- (2R)-3-Sulfolactate <=> 3-Sulfopyruvate. (2R)-3-Sulfolactate + NAD+ <=> 3-Sulfopyruvate + NADH + H+ (R07136, EC 1.1.1.37). Catalysed by malate dehydrogenase: bgla_2g18330, bgla_2g27630.
- N-Acetylornithine <=> L-Ornithine. N-Acetylornithine + H2O <=> Acetate + L-Ornithine (R00669, EC 3.5.1.16). Catalysed by acetylornithine deacetylase: bgla_1g24160, bgla_2g25420.
- L-Aspartate <=> Iminoaspartate. L-Aspartate + Oxygen <=> Iminoaspartate + Hydrogen peroxide (R00481, EC 1.4.3.16). Catalysed by L-aspartate oxidase: bgla_1g32070.
- L-Aspartate <=> beta-Alanine. L-Aspartate <=> beta-Alanine + CO2 (R00489, EC 4.1.1.11). Catalysed by aspartate 1-decarboxylase: bgla_1g31350.
- 3-Oxopropanoate <=> Acetyl-CoA. 3-Oxopropanoate + CoA + NAD+ <=> Acetyl-CoA + CO2 + NADH + H+ (R00705, EC 1.2.1.18, 1.2.1.27). Catalysed by malonate-semialdehyde dehydrogenase (acetylating) / methylmalonate-semialdehyde dehydrogenase: bgla_1g12490, bgla_1g13860, bgla_2g08950.
- 3-Oxopropanoate <=> Acetyl-CoA. 3-Oxopropanoate + CoA + NADP+ <=> Acetyl-CoA + CO2 + NADPH + H+ (R00706, EC 1.2.1.18). Catalysed by malonate-semialdehyde dehydrogenase (acetylating) / methylmalonate-semialdehyde dehydrogenase: bgla_1g12490, bgla_1g13860, bgla_2g08950.
- Reduced FMN <=> FMN. Reduced FMN + NAD+ <=> FMN + NADH + H+ (R05705, EC 1.5.1.36). Catalysed by flavin reductase (NADH): bgla_1g15200, bgla_2g22850; flavin-dependent trigonelline monooxygenase, reductase component: bgla_2g20760.
- Acetoacetate <=> (R)-3-Hydroxybutanoate. (R)-3-Hydroxybutanoate + NAD+ <=> Acetoacetate + NADH + H+ (R01361, EC 1.1.1.30). Catalysed by 3-hydroxybutyrate dehydrogenase: bgla_1g28900.
- (8S)-3',8-Cyclo-7,8-dihydroguanosine 5'-triphosphate <=> Precursor Z. (8S)-3',8-Cyclo-7,8-dihydroguanosine 5'-triphosphate + H2O <=> Precursor Z + Diphosphate (R11372, EC 4.6.1.17). Catalysed by cyclic pyranopterin monophosphate synthase: bgla_1g33320.
- Molybdopterin <=> Adenylated molybdopterin. ATP + Molybdopterin <=> Diphosphate + Adenylated molybdopterin (R09726, EC 2.7.7.75). Catalysed by molybdopterin adenylyltransferase: bgla_1g09970.
- 3-Aminopropanal <=> beta-Alanine. 3-Aminopropanal + NAD+ + H2O <=> beta-Alanine + NADH + H+ (R00904, EC 1.2.1.3). Catalysed by aldehyde dehydrogenase (NAD+): bgla_2g10090.
- CDP-4-dehydro-6-deoxy-D-glucose <=> CDP-4-dehydro-3,6-dideoxy-D-glucose. CDP-4-dehydro-3,6-dideoxy-D-glucose + NAD+ + H2O <=> CDP-4-dehydro-6-deoxy-D-glucose + NADH + H+ (R03391, EC 1.17.1.1). Catalysed by CDP-4-dehydro-6-deoxyglucose reductase, E3: bgla_2g13670.
- CDP-4-dehydro-6-deoxy-D-glucose <=> CDP-4-dehydro-3,6-dideoxy-D-glucose. CDP-4-dehydro-3,6-dideoxy-D-glucose + NADP+ + H2O <=> CDP-4-dehydro-6-deoxy-D-glucose + NADPH + H+ (R03392, EC 1.17.1.1). Catalysed by CDP-4-dehydro-6-deoxyglucose reductase, E3: bgla_2g13670.
- GlcNAc-pyrophosphoryldecaprenol + dTDP-L-rhamnose <=> Rhamnosyl-N-acetyl-glucosaminyl-decaprenyl diphosphate. dTDP-L-rhamnose + GlcNAc-pyrophosphoryldecaprenol <=> dTDP + Rhamnosyl-N-acetyl-glucosaminyl-decaprenyl diphosphate (R12077, EC 2.4.1.289). Catalysed by N-acetylglucosaminyl-diphospho-decaprenol L-rhamnosyltransferase: bgla_2g29750.
- 1D-myo-Inositol 3-phosphate <=> myo-Inositol. 1D-myo-Inositol 3-phosphate + H2O <=> myo-Inositol + Orthophosphate (R01187, EC 3.1.3.25). Catalysed by myo-inositol-1(or 4)-monophosphatase: bgla_1g26590.
- Glycerone <=> Glycerone phosphate. ATP + Glycerone <=> ADP + Glycerone phosphate (R01011, EC 2.7.1.29). Catalysed by triose/dihydroxyacetone kinase / FAD-AMP lyase (cyclizing): bgla_1g07660.
- N4-Acetylaminobutanal <=> 4-Acetamidobutanoate. N4-Acetylaminobutanal + NAD+ + H2O <=> 4-Acetamidobutanoate + NADH + H+ (R05050, EC 1.2.1.3). Catalysed by aldehyde dehydrogenase (NAD+): bgla_2g10090.
- gamma-L-Glutamylputrescine <=> gamma-Glutamyl-gamma-aminobutyraldehyde. gamma-L-Glutamylputrescine + H2O + Oxygen <=> gamma-Glutamyl-gamma-aminobutyraldehyde + Ammonia + Hydrogen peroxide (R07415, EC 1.4.3.-). Catalysed by gamma-glutamylputrescine oxidase: bgla_2g10120.
- L-Arginine <=> Guanidinoacetate. L-Arginine + Glycine <=> L-Ornithine + Guanidinoacetate (R00565, EC 2.1.4.1). Catalysed by glycine amidinotransferase: bgla_1g14680.
- (S)-Malate <=> Pyruvate + CO2. (S)-Malate + NADP+ <=> Pyruvate + CO2 + NADPH + H+ (R00216, EC 1.1.1.40). Catalysed by malate dehydrogenase (oxaloacetate-decarboxylating)(NADP+): bgla_1g02640, bgla_2g10640.
- (R)-2-Methylmalate <=> 2-Methylmaleate. (R)-2-Methylmalate <=> 2-Methylmaleate + H2O (R03896, EC 4.2.1.35). Catalysed by 3-isopropylmalate/(R)-2-methylmalate dehydratase large subunit: bgla_2g17100, bgla_2g18210; 3-isopropylmalate/(R)-2-methylmalate dehydratase small subunit: bgla_2g17090.
- 2-Methylmaleate <=> D-erythro-3-Methylmalate. 2-Methylmaleate + H2O <=> D-erythro-3-Methylmalate (R03898, EC 4.2.1.35). Catalysed by 3-isopropylmalate/(R)-2-methylmalate dehydratase large subunit: bgla_2g17100, bgla_2g18210; 3-isopropylmalate/(R)-2-methylmalate dehydratase small subunit: bgla_2g17090.
- 1-Acyl-sn-glycerol 3-phosphate <=> Phosphatidate. Phosphatidate + CoA <=> 1-Acyl-sn-glycerol 3-phosphate + Acyl-CoA (R02241, EC 2.3.1.51). Catalysed by 1-acyl-sn-glycerol-3-phosphate acyltransferase: bgla_1g07840, bgla_1g34130.
- Hydroxyproline <=> cis-4-Hydroxy-D-proline (R03296, EC 5.1.1.8). Catalysed by 4-hydroxyproline epimerase: bgla_2g05500.
- cis-4-Hydroxy-D-proline <=> 1-Pyrroline-4-hydroxy-2-carboxylate. cis-4-Hydroxy-D-proline + Acceptor <=> 1-Pyrroline-4-hydroxy-2-carboxylate + Reduced acceptor (R11428, EC 1.5.99.-). Catalysed by D-hydroxyproline dehydrogenase subunit alpha: bgla_2g05530.
- 2,5-Dioxopentanoate <=> 2-Oxoglutarate. 2,5-Dioxopentanoate + NADP+ + H2O <=> 2-Oxoglutarate + NADPH + H+ (R00264, EC 1.2.1.3). Catalysed by aldehyde dehydrogenase (NAD+): bgla_2g10090.
- D-glycero-alpha-D-manno-Heptose 1,7-bisphosphate <=> D-glycero-alpha-D-manno-Heptose 1-phosphate. D-glycero-alpha-D-manno-Heptose 1,7-bisphosphate + H2O <=> D-glycero-alpha-D-manno-Heptose 1-phosphate + Orthophosphate (R09771, EC 3.1.3.83). Catalysed by D-glycero-D-manno-heptose 1,7-bisphosphate phosphatase: bgla_1g34120, bgla_2g19960.
- Phenylpyruvate <=> L-Phenylalanine. L-Phenylalanine + 2-Oxoglutarate <=> Phenylpyruvate + L-Glutamate (R00694, EC 2.6.1.57). Catalysed by aromatic-amino-acid transaminase: bgla_1g28890, bgla_2g14000.
- Prephenate <=> L-Arogenate. Oxaloacetate + L-Arogenate <=> L-Aspartate + Prephenate (R01731, EC 2.6.1.57). Catalysed by aromatic-amino-acid transaminase: bgla_1g28890, bgla_2g14000.
- L-Ornithine <=> D-Ornithine (R00672, EC 5.1.1.10). Catalysed by amino-acid racemase: bgla_1g28130.
- Sphingosine 1-phosphate <=> Ethanolamine phosphate. Sphingosine 1-phosphate <=> Ethanolamine phosphate + Hexadecenal (R06516, EC 4.1.2.27). Catalysed by sphinganine-1-phosphate aldolase: bgla_1p0780.
- Starch <=> D-Glucose 1-phosphate. Starch + Orthophosphate <=> Amylose + D-Glucose 1-phosphate (R02111, EC 2.4.1.1). Catalysed by 4-alpha-glucanotransferase: bgla_2g09320.
- D-Glucose 1-phosphate <=> D-Glucose 6-phosphate (R08639, EC 5.4.2.2). Catalysed by phosphomannomutase / phosphoglucomutase: bgla_1g08080.
- Hexadecanoic acid <=> Palmitoyl-CoA. ATP + Hexadecanoic acid + CoA <=> AMP + Palmitoyl-CoA + Diphosphate (R01280, EC 6.2.1.3). Catalysed by long-chain-fatty-acid---CoA ligase: bgla_1g04870, bgla_1g18310, bgla_1g32660.
- Ubiquinone + NADH + H+ => Ubiquinol + NAD+. Ubiquinone + NADH + H+ + 4 H+ <=> Ubiquinol + NAD+ + 4 H+ (R11945, EC 7.1.1.2). Catalysed by NADH-quinone oxidoreductase subunit C: bgla_1g29270; NADH-quinone oxidoreductase subunit D: bgla_1g29260; NADH-quinone oxidoreductase subunit F: bgla_1g29240; NADH-quinone oxidoreductase subunit K: bgla_1g29190; NADH-quinone oxidoreductase subunit M: bgla_1g29170.
- Thiosulfate <=> Sulfate. Thiosulfate + 5 H2O + 8 Ferricytochrome c <=> 2 Sulfate + 8 Ferrocytochrome c + 10 H+ (R10151). Catalysed by sulfane dehydrogenase subunit SoxC: bgla_2g16260; S-disulfanyl-L-cysteine oxidoreductase SoxD: bgla_2g16270.
- 2-Oxoadipate <=> Glutaryl-CoA. 2-Oxoadipate + CoA + NAD+ <=> Glutaryl-CoA + CO2 + NADH + H+ (R01933, EC 1.2.1.-). Catalysed by dihydrolipoyl dehydrogenase: bgla_1g18080, bgla_1g28040, bgla_2g03070; 2-oxoglutarate dehydrogenase E2 component (dihydrolipoamide succinyltransferase): bgla_1g18070.
- 3-Oxostearoyl-[acp] <=> (3R)-3-Hydroxyoctadecanoyl-[acyl-carrier protein]. 3-Oxostearoyl-[acp] + NADPH + H+ <=> (3R)-3-Hydroxyoctadecanoyl-[acyl-carrier protein] + NADP+ (R07763, EC 1.1.1.100). Catalysed by 3-oxoacyl-[acyl-carrier protein] reductase: bgla_1g10410, bgla_1g15240, bgla_1g26350, bgla_1g31130, bgla_2g04610, bgla_2g15190.
- Retinol <=> Retinal. Retinol + NAD+ <=> Retinal + NADH + H+ (R02124, EC 1.1.1.1). Catalysed by S-(hydroxymethyl)glutathione dehydrogenase / alcohol dehydrogenase: bgla_1g33020; alcohol dehydrogenase, propanol-preferring: bgla_1g21180, bgla_2g26990.
- CoA <=> Acyl-carrier protein. CoA + Apo-[acyl-carrier protein] <=> Adenosine 3',5'-bisphosphate + Acyl-carrier protein (R01625, EC 2.7.8.-). Catalysed by 4'-phosphopantetheinyl transferase: bgla_1g28490.
- Acetoacetyl-CoA <=> Acetoacetate. Succinyl-CoA + Acetoacetate <=> Succinate + Acetoacetyl-CoA (R00410, EC 2.8.3.5). Catalysed by 3-oxoacid CoA-transferase subunit A: bgla_1g17680.
- 3-Oxopropanoate <=> beta-Alanine. L-Alanine + 3-Oxopropanoate <=> Pyruvate + beta-Alanine (R00907, EC 2.6.1.18). Catalysed by beta-alanine--pyruvate transaminase: bgla_2g13590.
- 3-Oxopropanoate <=> beta-Alanine. beta-Alanine + 2-Oxoglutarate <=> 3-Oxopropanoate + L-Glutamate (R00908, EC 2.6.1.19). Catalysed by 4-aminobutyrate aminotransferase: bgla_2g04910.
- Propanoyl-CoA <=> Propanoyl phosphate. Propanoyl-CoA + Orthophosphate <=> Propanoyl phosphate + CoA (R00921, EC 2.3.1.8). Catalysed by phosphate acetyltransferase: bgla_1g21230.
- Propanoyl-CoA <=> Enzyme N6-(S-propyldihydrolipoyl)lysine. Propanoyl-CoA + Enzyme N6-(dihydrolipoyl)lysine <=> CoA + Enzyme N6-(S-propyldihydrolipoyl)lysine (R10998, EC 2.3.1.168). Catalysed by 2-oxoisovalerate dehydrogenase E2 component (dihydrolipoyl transacylase): bgla_2g03060.
- 2-Chloro-3-oxoadipate <=> 2,5-Dichloro-4-oxohex-2-enedioate. 2,5-Dichloro-4-oxohex-2-enedioate + 2 NADH + 2 H+ <=> 2-Chloro-3-oxoadipate + Hydrochloric acid + 2 NAD+ (R06848, EC 1.3.1.32). Catalysed by maleylacetate reductase: bgla_2g18640.
- L-Glutamate <=> L-Glutamine. L-Glutamine + H2O <=> L-Glutamate + Ammonia (R00256, EC 3.5.1.2, 3.5.1.38, 6.3.5.5). Catalysed by glutaminase: bgla_2g23590; carbamoyl-phosphate synthase large subunit: bgla_1g13380; carbamoyl-phosphate synthase small subunit: bgla_1g13360; glutamin-(asparagin-)ase: bgla_1g07120.
- L-Glutamate <=> D-Glutamate (R00260, EC 5.1.1.3). Catalysed by glutamate racemase: bgla_1g28730.
- 2-Oxoglutarate <=> L-Glutamate. 2 L-Glutamate + NADP+ <=> L-Glutamine + 2-Oxoglutarate + NADPH + H+ (R00114, EC 1.4.1.13). Catalysed by glutamate synthase (NADPH) large chain: bgla_1g03580; glutamate synthase (NADPH) small chain: bgla_1g03590.
- L-Glutamate <=> (S)-1-Pyrroline-5-carboxylate. (S)-1-Pyrroline-5-carboxylate + NAD+ + 2 H2O <=> L-Glutamate + NADH + H+ (R00707, EC 1.2.1.88). Catalysed by RHH-type transcriptional regulator, proline utilization regulon repressor / proline dehydrogenase / delta 1-pyrroline-5-carboxylate dehydrogenase: bgla_1g01000.
- 2-Oxoglutarate <=> L-Glutamate. L-Glutamate + NAD+ + H2O <=> 2-Oxoglutarate + Ammonia + NADH + H+ (R00243, EC 1.4.1.3). Catalysed by glutamate dehydrogenase (NAD(P)+): bgla_1g05960.
- Glyoxylate <=> 2-Hydroxy-3-oxopropanoate. 2 Glyoxylate <=> 2-Hydroxy-3-oxopropanoate + CO2 (R00013, EC 4.1.1.47). Catalysed by tartronate-semialdehyde synthase: bgla_1g23490.
- Glyoxylate <=> Glycolate. Glycolate + NADP+ <=> Glyoxylate + NADPH + H+ (R00465, EC 1.1.1.79). Catalysed by glyoxylate/hydroxypyruvate/2-ketogluconate reductase: bgla_1g10220, bgla_1g22210; glyoxylate/hydroxypyruvate reductase: bgla_1g02940, bgla_1g36480, bgla_2g08130, bgla_2g20790.
- L-erythro-4-Hydroxyglutamate <=> L-1-Pyrroline-3-hydroxy-5-carboxylate. L-1-Pyrroline-3-hydroxy-5-carboxylate + NAD+ + 2 H2O <=> L-erythro-4-Hydroxyglutamate + NADH + H+ (R04444, EC 1.2.1.88). Catalysed by RHH-type transcriptional regulator, proline utilization regulon repressor / proline dehydrogenase / delta 1-pyrroline-5-carboxylate dehydrogenase: bgla_1g01000.
- L-erythro-4-Hydroxyglutamate <=> L-1-Pyrroline-3-hydroxy-5-carboxylate. L-1-Pyrroline-3-hydroxy-5-carboxylate + NADP+ + 2 H2O <=> L-erythro-4-Hydroxyglutamate + NADPH + H+ (R04445, EC 1.2.1.88). Catalysed by RHH-type transcriptional regulator, proline utilization regulon repressor / proline dehydrogenase / delta 1-pyrroline-5-carboxylate dehydrogenase: bgla_1g01000.
- L-erythro-4-Hydroxyglutamate <=> L-4-Hydroxyglutamate semialdehyde. L-erythro-4-Hydroxyglutamate + NADH + H+ <=> L-4-Hydroxyglutamate semialdehyde + NAD+ + H2O (R05051, EC 1.2.1.88). Catalysed by RHH-type transcriptional regulator, proline utilization regulon repressor / proline dehydrogenase / delta 1-pyrroline-5-carboxylate dehydrogenase: bgla_1g01000.
- Glyoxylate <=> Glycolate. Glycolate + Acceptor <=> Glyoxylate + Reduced acceptor (R00476, EC 1.1.99.14). Catalysed by glycolate dehydrogenase FAD-linked subunit: bgla_1g06580; glycolate dehydrogenase FAD-binding subunit: bgla_1g06570; glycolate dehydrogenase iron-sulfur subunit: bgla_1g06560.
- Glycolaldehyde <=> Glycolate. Glycolaldehyde + NAD+ + H2O <=> Glycolate + NADH + H+ (R01333, EC 1.2.1.21). Catalysed by lactaldehyde dehydrogenase / glycolaldehyde dehydrogenase: bgla_2g05420.
- Pyridoxine <=> Pyridoxine phosphate. ATP + Pyridoxine <=> ADP + Pyridoxine phosphate (R01909, EC 2.7.1.35). Catalysed by pyridoxine kinase: bgla_1g11320.
- Hydroxypyruvate <=> 2-Hydroxy-3-oxopropanoate (R01394, EC 5.3.1.22). Catalysed by hydroxypyruvate isomerase: bgla_1g23500.
- Glycine <=> L-2-Amino-3-oxobutanoic acid. Acetyl-CoA + Glycine <=> CoA + L-2-Amino-3-oxobutanoic acid (R00371, EC 2.3.1.29). Catalysed by glycine C-acetyltransferase: bgla_2g00080.
- Glycine <=> L-Threonine. L-Threonine <=> Glycine + Acetaldehyde (R00751, EC 4.1.2.48). Catalysed by threonine aldolase: bgla_1g16470, bgla_1g36910, bgla_2g12120, bgla_2g18230, bgla_2g28410.
- L-Threonine <=> L-2-Amino-3-oxobutanoic acid. L-Threonine + NAD+ <=> L-2-Amino-3-oxobutanoic acid + NADH + H+ (R01465, EC 1.1.1.103). Catalysed by threonine 3-dehydrogenase: bgla_2g00090.
- alpha-Aminopropiononitrile <=> Alanine. alpha-Aminopropiononitrile + 2 H2O <=> Alanine + Ammonia (R03542, EC 3.5.5.1). Catalysed by nitrilase: bgla_1g01700, bgla_2g04420, bgla_2g12130.
- gamma-Amino-gamma-cyanobutanoate <=> Glutamate. gamma-Amino-gamma-cyanobutanoate + 2 H2O <=> Glutamate + Ammonia (R01887, EC 3.5.5.1). Catalysed by nitrilase: bgla_1g01700, bgla_2g04420, bgla_2g12130.
- L-Aspartate <=> D-Aspartate (R00491, EC 5.1.1.13). Catalysed by aspartate racemase: bgla_2g04230.
- Acetate <=> Acetyl adenylate. ATP + Acetate <=> Diphosphate + Acetyl adenylate (R00316, EC 6.2.1.1). Catalysed by acetyl-CoA synthetase: bgla_1g14050, bgla_1g28680, bgla_2g08940.
- Acetyl adenylate <=> Acetyl-CoA. Acetyl adenylate + CoA <=> AMP + Acetyl-CoA (R00236, EC 6.2.1.1). Catalysed by acetyl-CoA synthetase: bgla_1g14050, bgla_1g28680, bgla_2g08940.
- Acetaldehyde <=> Acetate. Acetaldehyde + NAD+ + H2O <=> Acetate + NADH + H+ (R00710, EC 1.2.1.3). Catalysed by aldehyde dehydrogenase (NAD+): bgla_2g10090.
- Acetaldehyde <=> Acetate. Acetaldehyde + NADP+ + H2O <=> Acetate + NADPH + H+ (R00711, EC 1.2.1.-). Catalysed by aldehyde dehydrogenase: bgla_1g01120.
- Acetaldehyde <=> Phosphonoacetaldehyde. Phosphonoacetaldehyde + H2O <=> Acetaldehyde + Orthophosphate (R00747, EC 3.11.1.1). Catalysed by phosphonoacetaldehyde hydrolase: bgla_2g27230.
- (S)-Lactate <=> Lactoyl-CoA. Lactoyl-CoA + Propanoate <=> (S)-Lactate + Propanoyl-CoA (R01449, EC 2.8.3.1). Catalysed by propionate CoA-transferase: bgla_2g01700, bgla_2g26070.
- Methylglyoxal <=> Pyruvate. Methylglyoxal + NAD+ + H2O <=> Pyruvate + NADH + H+ (R00203, EC 1.2.1.22). Catalysed by lactaldehyde dehydrogenase / glycolaldehyde dehydrogenase: bgla_2g05420.
- Acetyl phosphate <=> Acetate. Acetyl phosphate + H2O <=> Acetate + Orthophosphate (R00317, EC 3.6.1.7). Catalysed by acylphosphatase: bgla_2g29040.
- Pyruvate <=> Acetyl-CoA. Pyruvate + CoA + NAD+ <=> Acetyl-CoA + CO2 + NADH + H+ (R00209, EC 1.2.1.104). Catalysed by pyruvate dehydrogenase E1 component: bgla_1g28060, bgla_2g09250; dihydrolipoyl dehydrogenase: bgla_1g18080, bgla_1g28040, bgla_2g03070; pyruvate dehydrogenase E2 component (dihydrolipoyllysine-residue acetyltransferase): bgla_1g28050.
- Pyruvate <=> L-Cysteine. L-Cysteine + H2O <=> Hydrogen sulfide + Pyruvate + Ammonia (R00782, EC 4.4.1.13). Catalysed by cysteine-S-conjugate beta-lyase: bgla_1g22590.
- L-Cystine <=> Thiocysteine. L-Cystine + H2O <=> Pyruvate + Ammonia + Thiocysteine (R02408, EC 4.4.1.13). Catalysed by cysteine-S-conjugate beta-lyase: bgla_1g22590.
- L-Cysteate <=> Pyruvate. L-Cysteate + H2O <=> Pyruvate + HSO3- + Ammonia (R07634, EC 4.4.1.25). Catalysed by L-cysteate sulfo-lyase: bgla_2g09270.
- D-Alanine <=> D-Alanyl-D-alanine. ATP + 2 D-Alanine <=> ADP + Orthophosphate + D-Alanyl-D-alanine (R01150, EC 6.3.2.4). Catalysed by D-alanine-D-alanine ligase: bgla_1g05010.
- Pyruvate <=> Mercaptopyruvate. Mercaptopyruvate + Thioredoxin <=> Hydrogen sulfide + Pyruvate + Thioredoxin disulfide (R03105, EC 2.8.1.2). Catalysed by thiosulfate/3-mercaptopyruvate sulfurtransferase: bgla_2g21340.
- L-Cysteine <=> D-Cysteine (R00903, EC 5.1.1.10). Catalysed by amino-acid racemase: bgla_1g28130.
- 3-Sulfino-L-alanine <=> Sulfur dioxide. 3-Sulfino-L-alanine <=> L-Alanine + Sulfur dioxide (R00863, EC 4.1.1.12). Catalysed by aspartate 4-decarboxylase: bgla_1g34720.
- L-Cysteine + [Enzyme]-cysteine <=> [Enzyme]-S-sulfanylcysteine. [Enzyme]-cysteine + L-Cysteine <=> [Enzyme]-S-sulfanylcysteine + L-Alanine (R07460, EC 2.8.1.7). Catalysed by cysteine desulfurase: bgla_1g27950, bgla_2g08740.
- Oxaloacetate <=> L-Aspartate. L-Aspartate + H2O + Oxygen <=> Oxaloacetate + Ammonia + Hydrogen peroxide (R00357, EC 1.4.3.16). Catalysed by L-aspartate oxidase: bgla_1g32070.
- 2-Oxoglutarate <=> Succinyl-CoA. 2-Oxoglutarate + CoA + NAD+ <=> Succinyl-CoA + CO2 + NADH + H+ (R08549, EC 1.2.1.105). Catalysed by 2-oxoglutarate dehydrogenase E1 component: bgla_1g18060, bgla_2g07980; dihydrolipoyl dehydrogenase: bgla_1g18080, bgla_1g28040, bgla_2g03070; 2-oxoglutarate dehydrogenase E2 component (dihydrolipoamide succinyltransferase): bgla_1g18070.
- D-Glutamate <=> D-Glutamine. D-Glutamine + H2O <=> D-Glutamate + Ammonia (R01579, EC 3.5.1.2, 3.5.1.38). Catalysed by glutaminase: bgla_2g23590; glutamin-(asparagin-)ase: bgla_1g07120.
- L-Glutamine <=> D-Glutamine (R00579, EC 5.1.1.10). Catalysed by amino-acid racemase: bgla_1g28130.
- (3S)-Citramalyl-CoA <=> (S)-2-Methylmalate. Succinyl-CoA + (S)-2-Methylmalate <=> Succinate + (3S)-Citramalyl-CoA (R03154, EC 2.8.3.22). Catalysed by itaconate CoA-transferase: bgla_1g16800.
- Long-chain acyl-[acyl-carrier protein] <=> 5'-Methylthioadenosine. Acyl-[acyl-carrier protein] + S-Adenosyl-L-methionine <=> Acyl-carrier protein + 5'-Methylthioadenosine + N-Acyl-L-homoserine lactone (R08940, EC 2.3.1.184). Catalysed by acyl homoserine lactone synthase: bgla_1p1740, bgla_2g11050.
- 2-Hydroxy-6-oxoocta-2,4,7-trienoate <=> 3-Vinylcatechol. 3-Vinylcatechol + Oxygen <=> 2-Hydroxy-6-oxoocta-2,4,7-trienoate (R05404, EC 1.13.11.2). Catalysed by catechol 2,3-dioxygenase: bgla_1g15100.
- 2-Methylpropanoyl-CoA <=> 2-Methylprop-2-enoyl-CoA. 2-Methylpropanoyl-CoA + Acceptor <=> 2-Methylprop-2-enoyl-CoA + Reduced acceptor (R02661, EC 1.3.8.7). Catalysed by acyl-CoA dehydrogenase: bgla_2g22060.
- 2-Methylprop-2-enoyl-CoA <=> (S)-3-Hydroxyisobutyryl-CoA. 2-Methylprop-2-enoyl-CoA + H2O <=> (S)-3-Hydroxyisobutyryl-CoA (R04224, EC 4.2.1.17). Catalysed by enoyl-CoA hydratase: bgla_1g04850, bgla_2g20890.
- (S)-Methylmalonate semialdehyde <=> Propanoyl-CoA. (S)-Methylmalonate semialdehyde + CoA + NAD+ <=> Propanoyl-CoA + CO2 + NADH + H+ (R00935, EC 1.2.1.27). Catalysed by malonate-semialdehyde dehydrogenase (acetylating) / methylmalonate-semialdehyde dehydrogenase: bgla_1g12490, bgla_1g13860, bgla_2g08950.
- (S)-Methylmalonate semialdehyde <=> Methylmalonate. (S)-Methylmalonate semialdehyde + NAD+ + H2O <=> Methylmalonate + NADH + H+ (R03869, EC 1.2.1.3). Catalysed by aldehyde dehydrogenase (NAD+): bgla_2g10090.
- (S)-Methylmalonate semialdehyde <=> L-3-Aminoisobutanoate. L-Alanine + (S)-Methylmalonate semialdehyde <=> Pyruvate + L-3-Aminoisobutanoate (R04187, EC 2.6.1.18). Catalysed by beta-alanine--pyruvate transaminase: bgla_2g13590.
- 2-Methylpropanoyl-CoA <=> [Dihydrolipoyllysine-residue (2-methylpropanoyl)transferase] S-(2-methylpropanoyl)dihydrolipoyllysine. 2-Methylpropanoyl-CoA + Enzyme N6-(dihydrolipoyl)lysine <=> CoA + [Dihydrolipoyllysine-residue (2-methylpropanoyl)transferase] S-(2-methylpropanoyl)dihydrolipoyllysine (R02662, EC 2.3.1.168). Catalysed by 2-oxoisovalerate dehydrogenase E2 component (dihydrolipoyl transacylase): bgla_2g03060.
- (9Z,12Z,15Z)-Octadecatrienoic acid <=> Phosphatidylcholine. Phosphatidylcholine + H2O <=> 2-Acyl-sn-glycero-3-phosphocholine + (9Z,12Z,15Z)-Octadecatrienoic acid (R07860, EC 3.1.1.32). Catalysed by cGAMP-activated phospholipase: bgla_4p3360.
- 2-Phenylacetamide <=> Phenylacetic acid. 2-Phenylacetamide + H2O <=> Phenylacetic acid + Ammonia (R02540, EC 3.5.1.4). Catalysed by amidase: bgla_1g15300, bgla_2g05820, bgla_2g08580.
- L-Phenylalanine <=> 2-Phenylacetamide. L-Phenylalanine + Oxygen <=> 2-Phenylacetamide + CO2 (R00698, EC 1.11.1.21). Catalysed by catalase-peroxidase: bgla_2g28310.
- 4-Hydroxyphenylglyoxylate <=> L-4-Hydroxyphenylglycine. 4-Hydroxyphenylglyoxylate + L-Tyrosine <=> L-4-Hydroxyphenylglycine + 3-(4-Hydroxyphenyl)pyruvate (R06626, EC 2.6.1.103). Catalysed by (S)-3,5-dihydroxyphenylglycine transaminase: bgla_1g16570.
- 4-Hydroxyphenylacetate <=> 3,4-Dihydroxyphenylacetate. 4-Hydroxyphenylacetate + Oxygen + NADH + H+ <=> 3,4-Dihydroxyphenylacetate + NAD+ + H2O (R02698, EC 1.14.14.9). Catalysed by flavin reductase (NADH): bgla_1g15200, bgla_2g22850.
- Mandelonitrile <=> Prunasin. Prunasin + H2O <=> Mandelonitrile + D-Glucose (R02558, EC 3.2.1.21). Catalysed by beta-glucosidase: bgla_2g25910.
- Prunasin <=> Amygdalin. Prunasin + D-Glucose <=> Amygdalin + H2O (R02985, EC 3.2.1.21). Catalysed by beta-glucosidase: bgla_2g25910.
- Quercetin <=> Isoquercitrin. Isoquercitrin + H2O <=> Quercetin + beta-D-Glucose (R13065, EC 3.2.1.21). Catalysed by beta-glucosidase: bgla_2g25910.
- 4-Coumaryl alcohol <=> p-Hydroxyphenyl lignin (R04007, EC 1.11.1.21). Catalysed by catalase-peroxidase: bgla_2g28310.
- Coniferyl alcohol <=> Guaiacyl lignin (R02596, EC 1.11.1.21). Catalysed by catalase-peroxidase: bgla_2g28310.
- Sinapyl alcohol <=> Syringyl lignin (R03919, EC 1.11.1.21). Catalysed by catalase-peroxidase: bgla_2g28310.
- Itaconate <=> Itaconyl-CoA. ATP + Itaconate + CoA <=> ADP + Orthophosphate + Itaconyl-CoA (R02404, EC 6.2.1.5). Catalysed by succinyl-CoA synthetase alpha subunit: bgla_1g33390; succinyl-CoA synthetase beta subunit: bgla_1g33400.
- Itaconate <=> Itaconyl-CoA. Succinyl-CoA + Itaconate <=> Succinate + Itaconyl-CoA (R02407, EC 2.8.3.-). Catalysed by itaconate CoA-transferase: bgla_1g16800.
- Glycerone phosphate <=> Methylglyoxal. Glycerone phosphate <=> Methylglyoxal + Orthophosphate (R01016, EC 4.2.3.3). Catalysed by methylglyoxal synthase: bgla_1g29700.
- D-Ribulose 5-phosphate <=> D-Ribulose. ATP + D-Ribulose <=> ADP + D-Ribulose 5-phosphate (R01526, EC 2.7.1.47). Catalysed by D-ribulokinase: bgla_2g05140.
- GTP <=> Guanosine 3'-diphosphate 5'-triphosphate. ATP + GTP <=> AMP + Guanosine 3'-diphosphate 5'-triphosphate (R00429, EC 2.7.6.5). Catalysed by GTP pyrophosphokinase: bgla_1g17720.
- Xanthosine 5'-phosphate <=> Xanthosine. Xanthosine 5'-phosphate + H2O <=> Xanthosine + Orthophosphate (R02719, EC 3.1.3.5). Catalysed by 5'/3'-nucleotidase: bgla_1g23000, bgla_1g32470.
- Deoxyguanosine <=> dGMP. dGMP + H2O <=> Deoxyguanosine + Orthophosphate (R01968, EC 3.1.3.5). Catalysed by 5'/3'-nucleotidase: bgla_1g23000, bgla_1g32470.
- Tetrahydrofolate <=> 10-Formyltetrahydrofolate. 10-Formyltetrahydrofolate + H2O <=> Formate + Tetrahydrofolate (R00944, EC 3.5.1.10). Catalysed by formyltetrahydrofolate deformylase: bgla_1g34770, bgla_2g08640.
- L-Methionine <=> Methanethiol. O-Acetyl-L-homoserine + Methanethiol <=> L-Methionine + Acetate (R00651, EC 2.5.1.49). Catalysed by O-acetylhomoserine (thiol)-lyase: bgla_2g13540.
- Thiosulfate <=> Sulfite. Thiosulfate + Cyanide ion <=> Sulfite + Thiocyanate (R01931, EC 2.8.1.1). Catalysed by thiosulfate/3-mercaptopyruvate sulfurtransferase: bgla_2g21340.
- AMP <=> Adenine. AMP + H2O <=> Adenine + D-Ribose 5-phosphate (R00182, EC 3.2.2.4). Catalysed by AMP nucleosidase: bgla_2g21410.
- Adenosine <=> Adenine. Adenosine + Orthophosphate <=> Adenine + alpha-D-Ribose 1-phosphate (R01561, EC 2.4.2.1). Catalysed by purine-nucleoside/S-methyl-5'-thioadenosine phosphorylase / adenosine deaminase: bgla_1g22690.
- AMP <=> Adenine. AMP + Diphosphate <=> Adenine + 5-Phospho-alpha-D-ribose 1-diphosphate (R00190, EC 2.4.2.7). Catalysed by adenine phosphoribosyltransferase: bgla_1g34800.
- 3',5'-Cyclic AMP <=> AMP. 3',5'-Cyclic AMP + H2O <=> AMP (R00191, EC 3.1.4.53). Catalysed by 3',5'-cyclic-AMP phosphodiesterase: bgla_1g11840.
- dAMP <=> Deoxyadenosine. dAMP + H2O <=> Deoxyadenosine + Orthophosphate (R02088, EC 3.1.3.5). Catalysed by 5'/3'-nucleotidase: bgla_1g23000, bgla_1g32470.
- Dimethyl sulfone <=> Methanesulfonic acid. Dimethyl sulfone + 2 Reduced FMN + 2 Oxygen <=> Methanesulfonic acid + Formaldehyde + 2 FMN + 2 H2O (R10203, EC 1.14.14.35). Catalysed by dimethylsulfone monooxygenase: bgla_2g09020.
- Methanesulfonic acid <=> Sulfite. Methanesulfonic acid + Reduced FMN + Oxygen <=> FMN + Sulfite + H2O + Formaldehyde (R10206, EC 1.14.14.34, 1.14.14.5). Catalysed by FMN reductase: bgla_2g06210, bgla_2g16140; alkanesulfonate monooxygenase: bgla_1g18610, bgla_1g19690, bgla_2g23180, bgla_4p2860.
- L-Methionine <=> Methanethiol. L-Methionine + H2O <=> Methanethiol + Ammonia + 2-Oxobutanoate (R00654, EC 4.4.1.11). Catalysed by methionine-gamma-lyase: bgla_2g27200.
- L-Methionine <=> L-Methionine S-oxide. L-Methionine + Thioredoxin disulfide + H2O <=> L-Methionine S-oxide + Thioredoxin (R02025, EC 1.8.4.14). Catalysed by L-methionine (R)-S-oxide reductase: bgla_1g11160.
